Pathway: Chloroalkane and chloroalkene degradation - Streptococcus anginosus C1051
KEGG pathway sang00625
Organism: Streptococcus anginosus C1051 (Prokaryotes > Bacteria > Bacilli > Streptococcus)
Derived from the reference map by orthology, which does not show that the pathway is active here.
Class: Metabolism > Xenobiotics biodegradation and metabolism

## Reactions
* trans-3-Chloro-2-propene-1-ol => trans-3-Chloroallyl aldehyde. trans-3-Chloro-2-propene-1-ol + NAD+ <=> trans-3-Chloroallyl aldehyde + NADH + H+ (R05233, EC 1.1.1.1). Catalysed by acetaldehyde dehydrogenase / alcohol dehydrogenase: adhE (SAIN_0081).
* cis-3-Chloro-2-propene-1-ol => cis-3-Chloroallyl aldehyde. cis-3-Chloro-2-propene-1-ol + NAD+ <=> cis-3-Chloroallyl aldehyde + NADH + H+ (R05234, EC 1.1.1.1). Catalysed by acetaldehyde dehydrogenase / alcohol dehydrogenase: adhE.
